Microbial metabolism in diverse environments - Helicobacter pylori 83
KEGG pathway hpx01120
Organism: Helicobacter pylori 83 (Prokaryotes > Bacteria > Campylobacterota > Helicobacter)
The steps and any description are KEGG's general ones. This genome's genes are matched to them by orthology.
Class: Pathway map

[Pentose phosphate pathway, non-oxidative phase, fructose-6P => ribose-5P (module M00007, complete in this genome)]
1) D-Fructose 6-phosphate + D-Glyceraldehyde 3-phosphate <=> D-Erythrose 4-phosphate + D-Xylulose 5-phosphate (R01067, EC 2.2.1.1). Catalysed by transketolase: tkt (HMPREF0462_0418).
2) D-Erythrose 4-phosphate + D-Fructose 6-phosphate <=> Sedoheptulose 7-phosphate + D-Glyceraldehyde 3-phosphate. Sedoheptulose 7-phosphate + D-Glyceraldehyde 3-phosphate <=> D-Erythrose 4-phosphate + D-Fructose 6-phosphate (R08575, EC 2.2.1.2). Catalysed by transaldolase: tal (HMPREF0462_1478).
3) Sedoheptulose 7-phosphate + D-Glyceraldehyde 3-phosphate <=> D-Ribose 5-phosphate + D-Xylulose 5-phosphate (R01641, EC 2.2.1.1). Catalysed by transketolase: tkt.
4) D-Xylulose 5-phosphate <=> D-Ribulose 5-phosphate. D-Ribulose 5-phosphate <=> D-Xylulose 5-phosphate (R01529, EC 5.1.3.1). Catalysed by ribulose-phosphate 3-epimerase: rpe (HMPREF0462_1550).
5) D-Ribulose 5-phosphate <=> D-Ribose 5-phosphate. D-Ribose 5-phosphate <=> D-Ribulose 5-phosphate (R01056, EC 5.3.1.6). Catalysed by ribose 5-phosphate isomerase B: rpiB (HMPREF0462_0842).

[Entner-Doudoroff pathway, glucose-6P => glyceraldehyde-3P + pyruvate (module M00008, complete in this genome)]
1) beta-D-Glucose 6-phosphate <=> D-Glucono-1,5-lactone 6-phosphate. beta-D-Glucose 6-phosphate + NADP+ <=> D-Glucono-1,5-lactone 6-phosphate + NADPH + H+ (R02736, EC 1.1.1.363, 1.1.1.49). Catalysed by glucose-6-phosphate 1-dehydrogenase: zwf (HMPREF0462_1113).
2) D-Glucono-1,5-lactone 6-phosphate <=> 6-Phospho-D-gluconate. D-Glucono-1,5-lactone 6-phosphate + H2O <=> 6-Phospho-D-gluconate (R02035, EC 3.1.1.31). Catalysed by 6-phosphogluconolactonase: pgl (HMPREF0462_1114).
3) 6-Phospho-D-gluconate <=> 2-Dehydro-3-deoxy-6-phospho-D-gluconate. 6-Phospho-D-gluconate <=> 2-Dehydro-3-deoxy-6-phospho-D-gluconate + H2O (R02036, EC 4.2.1.12). Catalysed by phosphogluconate dehydratase: edd (HMPREF0462_1112).
4) 2-Dehydro-3-deoxy-6-phospho-D-gluconate <=> D-Glyceraldehyde 3-phosphate + Pyruvate (R05605, EC 4.1.2.14). Catalysed by 2-dehydro-3-deoxyphosphogluconate aldolase / (4S)-4-hydroxy-2-oxoglutarate aldolase: eda (HMPREF0462_1111).

[Reductive pentose phosphate cycle (Calvin cycle) (module M00165, partly present)]
1) CO2 + D-Ribulose 1,5-bisphosphate <=> 3-Phospho-D-glycerate. Reaction R00024. No gene is listed for this step.
2) 3-Phospho-D-glycerate <=> 3-Phospho-D-glyceroyl phosphate. ATP + 3-Phospho-D-glycerate <=> ADP + 3-Phospho-D-glyceroyl phosphate (R01512, EC 2.7.2.3). Catalysed by phosphoglycerate kinase: pgk (HMPREF0462_0061).
3) 3-Phospho-D-glyceroyl phosphate <=> D-Glyceraldehyde 3-phosphate. D-Glyceraldehyde 3-phosphate + Orthophosphate + NAD+ <=> 3-Phospho-D-glyceroyl phosphate + NADH + H+ (R01061, EC 1.2.1.12). Catalysed by glyceraldehyde 3-phosphate dehydrogenase (phosphorylating): gap (HMPREF0462_0060), gap (HMPREF0462_0972).
4) D-Glyceraldehyde 3-phosphate <=> Glycerone phosphate (R01015, EC 5.3.1.1). Catalysed by triosephosphate isomerase (TIM): tpiA (HMPREF0462_0247).
5) D-Glyceraldehyde 3-phosphate + Glycerone phosphate <=> D-Fructose 1,6-bisphosphate. D-Fructose 1,6-bisphosphate <=> Glycerone phosphate + D-Glyceraldehyde 3-phosphate (R01068, EC 4.1.2.13). Catalysed by fructose-bisphosphate aldolase, class II: fba (HMPREF0462_0231).
6) D-Fructose 1,6-bisphosphate <=> D-Fructose 6-phosphate. D-Fructose 1,6-bisphosphate + H2O <=> D-Fructose 6-phosphate + Orthophosphate (R00762, EC 3.1.3.11). Catalysed by fructose-1,6-bisphosphatase I: fbp (HMPREF0462_1551).
7) D-Fructose 6-phosphate + D-Glyceraldehyde 3-phosphate <=> D-Erythrose 4-phosphate + D-Xylulose 5-phosphate. Reaction R01067 (tkt), as in step 1 of module M00007.
8) D-Erythrose 4-phosphate + Glycerone phosphate <=> Sedoheptulose 1,7-bisphosphate. Sedoheptulose 1,7-bisphosphate <=> Glycerone phosphate + D-Erythrose 4-phosphate (R01829, EC 4.1.2.13). Catalysed by fructose-bisphosphate aldolase, class II: fba.
9) From the product of step 7: D-Erythrose 4-phosphate + D-Fructose 6-phosphate <=> Sedoheptulose 7-phosphate + D-Glyceraldehyde 3-phosphate. Reaction R08575 (tal), as in step 2 of module M00007.
10) From the product of step 8: Sedoheptulose 1,7-bisphosphate <=> Sedoheptulose 7-phosphate. Reaction R01845. No gene is listed for this step.
11) Sedoheptulose 7-phosphate + D-Glyceraldehyde 3-phosphate <=> D-Ribose 5-phosphate + D-Xylulose 5-phosphate. Reaction R01641 (tkt), as in step 3 of module M00007.
12) D-Ribose 5-phosphate <=> D-Ribulose 5-phosphate. Reaction R01056 (rpiB), as in step 5 of module M00007.
13) From the product of step 11: D-Xylulose 5-phosphate <=> D-Ribulose 5-phosphate. Reaction R01529 (rpe), as in step 4 of module M00007.
14) D-Ribulose 5-phosphate <=> D-Ribulose 1,5-bisphosphate. Reaction R01523. No gene is listed for this step.

[Pentose phosphate pathway (Pentose phosphate cycle) (module M00004, partly present)]
1) beta-D-Glucose 6-phosphate <=> D-Glucono-1,5-lactone 6-phosphate. Reaction R02736 (zwf), as in step 1 of module M00008. Alternatively: beta-D-Glucose 6-phosphate + NAD+ <=> D-Glucono-1,5-lactone 6-phosphate + NADH + H+ (R10907, EC 1.1.1.363). Catalysed by glucose-6-phosphate 1-dehydrogenase: zwf.
2) D-Glucono-1,5-lactone 6-phosphate <=> 6-Phospho-D-gluconate. Reaction R02035 (pgl), as in step 2 of module M00008.
3) 6-Phospho-D-gluconate <=> D-Ribulose 5-phosphate. Reaction R01528 or R10221. No gene is listed for this step.
4) D-Ribulose 5-phosphate <=> D-Xylulose 5-phosphate. Reaction R01529 (rpe), as in step 4 of module M00007.
5) From the product of step 3: D-Ribulose 5-phosphate <=> D-Ribose 5-phosphate. Reaction R01056 (rpiB), as in step 5 of module M00007.
6) D-Ribose 5-phosphate + D-Xylulose 5-phosphate <=> Sedoheptulose 7-phosphate + D-Glyceraldehyde 3-phosphate. Reaction R01641 (tkt), as in step 3 of module M00007.
7) Sedoheptulose 7-phosphate + D-Glyceraldehyde 3-phosphate <=> D-Erythrose 4-phosphate + D-Fructose 6-phosphate. Reaction R08575 (tal), as in step 2 of module M00007.
8) D-Erythrose 4-phosphate + D-Xylulose 5-phosphate <=> D-Fructose 6-phosphate + D-Glyceraldehyde 3-phosphate. Reaction R01067 (tkt), as in step 1 of module M00007.
9) D-Fructose 6-phosphate <=> alpha-D-Glucose 6-phosphate. alpha-D-Glucose 6-phosphate <=> D-Fructose 6-phosphate (R13199, EC 5.3.1.9). Catalysed by glucose-6-phosphate isomerase: pgi (HMPREF0462_1179).
10) alpha-D-Glucose 6-phosphate <=> beta-D-Glucose 6-phosphate (R02739, EC 5.3.1.9). Catalysed by glucose-6-phosphate isomerase: pgi.

[Reductive citrate cycle (Arnon-Buchanan cycle) (module M00173, partly present)]
1) Acetyl-CoA <=> Pyruvate. 2 Reduced ferredoxin + Acetyl-CoA + CO2 + 2 H+ <=> 2 Oxidized ferredoxin + Pyruvate + CoA (R01196, EC 1.2.7.1, 1.2.7.11). Catalysed by pyruvate ferredoxin oxidoreductase alpha subunit: porA (HMPREF0462_1123); pyruvate ferredoxin oxidoreductase beta subunit: HMPREF0462_1124; pyruvate ferredoxin oxidoreductase delta subunit: porD (HMPREF0462_1122); pyruvate ferredoxin oxidoreductase gamma subunit: HMPREF0462_1121; 2-oxoglutarate/2-oxoacid ferredoxin oxidoreductase subunit alpha: oorA (HMPREF0462_0825); 2-oxoglutarate/2-oxoacid ferredoxin oxidoreductase subunit beta: oorB (HMPREF0462_0824). Alternatively: Pyruvate + CoA + Oxidized flavodoxin <=> Acetyl-CoA + CO2 + Reduced flavodoxin (R10866, EC 1.2.8.1). Catalysed by pyruvate synthase (flavodoxin) subunit D: porD.
2) Pyruvate <=> Phosphoenolpyruvate. ATP + Pyruvate + H2O <=> AMP + Phosphoenolpyruvate + Orthophosphate (R00199, EC 2.7.9.2). Catalysed by pyruvate, water dikinase: ppsA (HMPREF0462_0174).
3) Phosphoenolpyruvate <=> Oxaloacetate. Reaction R00345. No gene is listed for this step.
4) Oxaloacetate <=> (S)-Malate. Reaction R00342. No gene is listed for this step.
5) (S)-Malate <=> Fumarate. (S)-Malate <=> Fumarate + H2O (R01082, EC 4.2.1.2). Catalysed by fumarate hydratase, class II: fumC (HMPREF0462_1338).
6) Fumarate <=> Succinate. Quinone + Succinate <=> Hydroquinone + Fumarate (R02164, EC 1.3.5.1). Catalysed by succinate dehydrogenase flavoprotein subunit: HMPREF0462_0245; succinate dehydrogenase iron-sulfur subunit: HMPREF0462_0244; succinate dehydrogenase subunit C: HMPREF0462_0246.
7) Succinate <=> Succinyl-CoA. Reaction R00405. No gene is listed for this step.
8) Succinyl-CoA <=> 2-Oxoglutarate. 2 Reduced ferredoxin + Succinyl-CoA + CO2 + 2 H+ <=> 2 Oxidized ferredoxin + 2-Oxoglutarate + CoA (R01197, EC 1.2.7.11, 1.2.7.3). Catalysed by 2-oxoglutarate/2-oxoacid ferredoxin oxidoreductase subunit alpha: oorA; 2-oxoglutarate/2-oxoacid ferredoxin oxidoreductase subunit beta: oorB; 2-oxoglutarate ferredoxin oxidoreductase subunit delta: oorD (HMPREF0462_0826); 2-oxoglutarate ferredoxin oxidoreductase subunit gamma: oorC (HMPREF0462_0823).
9) 2-Oxoglutarate <=> Isocitrate. Isocitrate + NADP+ <=> 2-Oxoglutarate + CO2 + NADPH + H+ (R00267, EC 1.1.1.42). Catalysed by isocitrate dehydrogenase: icd (HMPREF0462_1375).
10) Isocitrate <=> cis-Aconitate. Isocitrate <=> cis-Aconitate + H2O (R01900, EC 4.2.1.3). Catalysed by aconitate hydratase 2 / 2-methylisocitrate dehydratase: acnB (HMPREF0462_0628).
11) cis-Aconitate <=> Citrate. Citrate <=> cis-Aconitate + H2O (R01325, EC 4.2.1.3). Catalysed by aconitate hydratase 2 / 2-methylisocitrate dehydratase: acnB.
12) Citrate <=> (3S)-Citryl-CoA. Reaction R01322. No gene is listed for this step.
13) (3S)-Citryl-CoA <=> Oxaloacetate + Acetyl-CoA. Reaction R00354. No gene is listed for this step.

[Further reactions]
Acetyl-CoA <=> Malonyl-CoA. ATP + Acetyl-CoA + HCO3- <=> ADP + Orthophosphate + Malonyl-CoA (R00742, EC 6.4.1.2). Catalysed by acetyl-CoA carboxylase, biotin carboxylase subunit: accC (HMPREF0462_1098); acetyl-CoA carboxylase carboxyl transferase subunit alpha: accA (HMPREF0462_0858); acetyl-CoA carboxylase carboxyl transferase subunit beta: accD (HMPREF0462_1004); acetyl-CoA carboxylase biotin carboxyl carrier protein: accB (HMPREF0462_1097).
Acetoacetyl-CoA <=> Acetyl-CoA. 2 Acetyl-CoA <=> CoA + Acetoacetyl-CoA (R00238, EC 2.3.1.9). Catalysed by acetyl-CoA C-acetyltransferase: HMPREF0462_0751.
2-Hydroxymuconate <=> gamma-Oxalocrotonate (R03966, EC 5.3.2.6). Catalysed by 4-oxalocrotonate tautomerase: dmpI (HMPREF0462_0976).
2-Hydroxy-5-methyl-cis,cis-muconate <=> 2-Oxo-5-methyl-cis-muconate (R05389, EC 5.3.2.6). Catalysed by 4-oxalocrotonate tautomerase: dmpI.
Oxaloacetate + Acetyl-CoA <=> Citrate. Citrate + CoA <=> Acetyl-CoA + H2O + Oxaloacetate (R00351, EC 2.3.3.1). Catalysed by citrate synthase: gltA (HMPREF0462_1376).
Isocitrate <=> Oxalosuccinate. Isocitrate + NADP+ <=> Oxalosuccinate + NADPH + H+ (R01899, EC 1.1.1.42). Catalysed by isocitrate dehydrogenase: icd.
Oxalosuccinate <=> 2-Oxoglutarate. Oxalosuccinate <=> 2-Oxoglutarate + CO2 (R00268, EC 1.1.1.42). Catalysed by isocitrate dehydrogenase: icd.
2-Oxoglutarate <=> L-Glutamate. L-Glutamate + NADP+ + H2O <=> 2-Oxoglutarate + Ammonia + NADPH + H+ (R00248, EC 1.4.1.4). Catalysed by glutamate dehydrogenase (NADP+): HMPREF0462_1088.
Glycine <=> L-Serine. 5,10-Methylenetetrahydrofolate + Glycine + H2O <=> Tetrahydrofolate + L-Serine (R00945, EC 2.1.2.1). Catalysed by glycine hydroxymethyltransferase: glyA (HMPREF0462_0238).
2-Phospho-D-glycerate <=> Phosphoenolpyruvate. 2-Phospho-D-glycerate <=> Phosphoenolpyruvate + H2O (R00658, EC 4.2.1.11). Catalysed by enolase 1/2/3: eno (HMPREF0462_0208).
Acetate <=> Acetyl-CoA. ATP + Acetate + CoA <=> AMP + Diphosphate + Acetyl-CoA (R00235, EC 6.2.1.1). Catalysed by acetyl-CoA synthetase: acsA (HMPREF0462_0461).
10-Formyltetrahydrofolate <=> 5,10-Methenyltetrahydrofolate. 5,10-Methenyltetrahydrofolate + H2O <=> 10-Formyltetrahydrofolate + H+ (R01655, EC 3.5.4.9). Catalysed by methylenetetrahydrofolate dehydrogenase (NADP+) / methenyltetrahydrofolate cyclohydrolase: folD (HMPREF0462_0839).
5,10-Methenyltetrahydrofolate <=> 5,10-Methylenetetrahydrofolate. 5,10-Methylenetetrahydrofolate + NADP+ <=> 5,10-Methenyltetrahydrofolate + NADPH (R01220, EC 1.5.1.5). Catalysed by methylenetetrahydrofolate dehydrogenase (NADP+) / methenyltetrahydrofolate cyclohydrolase: folD.
L-Aspartate <=> 4-Phospho-L-aspartate. ATP + L-Aspartate <=> ADP + 4-Phospho-L-aspartate (R00480, EC 2.7.2.4). Catalysed by aspartate kinase: HMPREF0462_1243.
4-Phospho-L-aspartate <=> L-Aspartate 4-semialdehyde. L-Aspartate 4-semialdehyde + Orthophosphate + NADP+ <=> 4-Phospho-L-aspartate + NADPH + H+ (R02291, EC 1.2.1.11). Catalysed by aspartate-semialdehyde dehydrogenase: asd (HMPREF0462_1201).
(Z)-But-2-ene-1,2,3-tricarboxylate <=> (2S,3R)-3-Hydroxybutane-1,2,3-tricarboxylate. (2S,3R)-3-Hydroxybutane-1,2,3-tricarboxylate <=> (Z)-But-2-ene-1,2,3-tricarboxylate + H2O (R04425, EC 4.2.1.99). Catalysed by aconitate hydratase 2 / 2-methylisocitrate dehydratase: acnB.
(S)-Malate <=> Oxaloacetate. (S)-Malate + Quinone <=> Oxaloacetate + Hydroquinone (R00361, EC 1.1.5.4). Catalysed by malate dehydrogenase (quinone): mqo (HMPREF0462_0139).
Glycolate <=> Glyoxylate. Glycolate + Oxygen <=> Glyoxylate + Hydrogen peroxide (R00475, EC 1.1.3.15). Catalysed by glycolate dehydrogenase FAD-linked subunit: glcD (HMPREF0462_0913).
Glycolate <=> Glyoxylate. Glycolate + Acceptor <=> Glyoxylate + Reduced acceptor (R00476, EC 1.1.99.14). Catalysed by glycolate dehydrogenase FAD-linked subunit: glcD.
L-Glutamate <=> L-Glutamyl-tRNA(Glu). tRNA(Glu) + L-Glutamate + ATP <=> L-Glutamyl-tRNA(Glu) + Diphosphate + AMP (R05578, EC 6.1.1.17). Catalysed by glutamyl-tRNA synthetase: gltX (HMPREF0462_0515).
L-Glutamyl-tRNA(Glu) <=> (S)-4-Amino-5-oxopentanoate. L-Glutamyl-tRNA(Glu) + NADPH + H+ <=> (S)-4-Amino-5-oxopentanoate + tRNA(Glu) + NADP+ (R04109, EC 1.2.1.70). Catalysed by glutamyl-tRNA reductase: hemA (HMPREF0462_0293).
(S)-4-Amino-5-oxopentanoate <=> 5-Aminolevulinate. 5-Aminolevulinate <=> (S)-4-Amino-5-oxopentanoate (R02272, EC 5.4.3.8). Catalysed by glutamate-1-semialdehyde 2,1-aminomutase: hemL (HMPREF0462_0363).
5-Aminolevulinate <=> Porphobilinogen. 2 5-Aminolevulinate <=> Porphobilinogen + 2 H2O (R00036, EC 4.2.1.24). Catalysed by porphobilinogen synthase: hemB (HMPREF0462_0216).
Porphobilinogen <=> Hydroxymethylbilane. 4 Porphobilinogen + H2O <=> Hydroxymethylbilane + 4 Ammonia (R00084, EC 2.5.1.61). Catalysed by hydroxymethylbilane synthase: hemC (HMPREF0462_0291).
Hydroxymethylbilane <=> Uroporphyrinogen III. Hydroxymethylbilane <=> Uroporphyrinogen III + H2O (R03165, EC 4.2.1.75). Catalysed by uroporphyrinogen-III synthase: hemD (HMPREF0462_1238).
3-Phospho-D-glycerate <=> 3-Phosphonooxypyruvate. 3-Phospho-D-glycerate + NAD+ <=> 3-Phosphonooxypyruvate + NADH + H+ (R01513, EC 1.1.1.95). Catalysed by D-3-phosphoglycerate dehydrogenase / 2-oxoglutarate reductase: serA (HMPREF0462_1071).
D-Ribose 5-phosphate <=> 5-Phospho-alpha-D-ribose 1-diphosphate. ATP + D-Ribose 5-phosphate <=> AMP + 5-Phospho-alpha-D-ribose 1-diphosphate (R01049, EC 2.7.6.1). Catalysed by ribose-phosphate pyrophosphokinase: prs (HMPREF0462_0668).
L-Serine <=> O-Acetyl-L-serine. L-Serine + Acetyl-CoA <=> O-Acetyl-L-serine + CoA (R00586, EC 2.3.1.30). Catalysed by serine O-acetyltransferase: cysE (HMPREF0462_1223).
Hydrogen sulfide + O-Acetyl-L-serine <=> Acetate + L-Cysteine. O-Acetyl-L-serine + Hydrogen sulfide <=> L-Cysteine + Acetate (R00897, EC 2.5.1.47). Catalysed by cysteine synthase: HMPREF0462_0162.
L-Serine <=> 5,10-Methylenetetrahydromethanopterin. L-Serine + 5,6,7,8-Tetrahydromethanopterin <=> 5,10-Methylenetetrahydromethanopterin + Glycine + H2O (R09099, EC 2.1.2.1). Catalysed by glycine hydroxymethyltransferase: glyA.
2-Phospho-D-glycerate <=> 3-Phospho-D-glycerate (R01518, EC 5.4.2.12). Catalysed by 2,3-bisphosphoglycerate-independent phosphoglycerate mutase: gpmI (HMPREF0462_1029).
alpha-D-Glucose 6-phosphate <=> beta-D-Fructose 6-phosphate (R02740, EC 5.3.1.9). Catalysed by glucose-6-phosphate isomerase: pgi.
4-Hydroxybenzoate <=> Phenol. 4-Hydroxybenzoate <=> Phenol + CO2 (R01238, EC 4.1.1.61). Catalysed by flavin prenyltransferase: HMPREF0462_1459.
L-Aspartate 4-semialdehyde <=> (2S,4S)-4-Hydroxy-2,3,4,5-tetrahydrodipicolinate. L-Aspartate 4-semialdehyde + Pyruvate <=> (2S,4S)-4-Hydroxy-2,3,4,5-tetrahydrodipicolinate + H2O (R10147, EC 4.3.3.7). Catalysed by 4-hydroxy-tetrahydrodipicolinate synthase: dapA (HMPREF0462_0494).
Urea <=> HCO3- + Ammonia. Urea + 2 H2O <=> HCO3- + 2 Ammonia (R13420, EC 3.5.1.5). Catalysed by urease subunit alpha: ureC (HMPREF0462_0123); urease subunit gamma/beta: ureB (HMPREF0462_0124).
Ammonia <=> L-Glutamine. ATP + L-Glutamate + Ammonia <=> ADP + Orthophosphate + L-Glutamine (R00253, EC 6.3.1.2). Catalysed by glutamine synthetase: glnA (HMPREF0462_0909).
Acrylic acid <=> Acrylamide. Acrylic acid + Ammonia <=> Acrylamide + H2O (R05551, EC 3.5.1.4). Catalysed by amidase: amiE (HMPREF0462_0351).
D-Glucose 1-phosphate <=> UDP-glucose. UTP + D-Glucose 1-phosphate <=> Diphosphate + UDP-glucose (R00289, EC 2.7.7.9). Catalysed by UTP--glucose-1-phosphate uridylyltransferase: galU (HMPREF0462_0705).
O-Phospho-L-serine <=> L-Serine. O-Phospho-L-serine + H2O <=> L-Serine + Orthophosphate (R00582, EC 3.1.3.3). Catalysed by phosphoserine phosphatase: serB (HMPREF0462_0711).
Ethanol <=> Acetaldehyde. Ethanol + NADP+ <=> Acetaldehyde + NADPH + H+ (R00746, EC 1.1.1.2). Catalysed by alcohol dehydrogenase (NADP+): HMPREF0462_1116.
D-Fructose 1-phosphate <=> Glycerone phosphate. D-Fructose 1-phosphate <=> Glycerone phosphate + D-Glyceraldehyde (R02568, EC 4.1.2.13). Catalysed by fructose-bisphosphate aldolase, class II: fba.
beta-D-Glucose <=> beta-D-Glucose 6-phosphate. ATP + beta-D-Glucose <=> ADP + beta-D-Glucose 6-phosphate (R01600, EC 2.7.1.2). Catalysed by glucokinase: glk (HMPREF0462_1115).
alpha-D-Glucose <=> alpha-D-Glucose 6-phosphate. ATP + alpha-D-Glucose <=> ADP + alpha-D-Glucose 6-phosphate (R01786, EC 2.7.1.2). Catalysed by glucokinase: glk.
D-Glucose 1-phosphate <=> alpha-D-Glucose 6-phosphate (R00959, EC 5.4.2.2). Catalysed by phosphomannomutase / phosphoglucomutase: HMPREF0462_1291.
L-Homoserine <=> O-Phospho-L-homoserine. ATP + L-Homoserine <=> ADP + O-Phospho-L-homoserine (R01771, EC 2.7.1.39). Catalysed by homoserine kinase: thrB (HMPREF0462_0456).
O-Phospho-L-homoserine <=> L-Threonine. O-Phospho-L-homoserine + H2O <=> L-Threonine + Orthophosphate (R01466, EC 4.2.3.1). Catalysed by threonine synthase: thrC (HMPREF0462_0152).
L-Homoserine <=> L-Aspartate 4-semialdehyde. L-Homoserine + NAD+ <=> L-Aspartate 4-semialdehyde + NADH + H+ (R01773, EC 1.1.1.3). Catalysed by homoserine dehydrogenase: HMPREF0462_0584.
L-Homoserine <=> L-Aspartate 4-semialdehyde. L-Homoserine + NADP+ <=> L-Aspartate 4-semialdehyde + NADPH + H+ (R01775, EC 1.1.1.3). Catalysed by homoserine dehydrogenase: HMPREF0462_0584.
Trimethylamine N-oxide <=> Trimethylamine. Trimethylamine + 2 Ferricytochrome c + H2O <=> Trimethylamine N-oxide + 2 Ferrocytochrome c + 2 H+ (R02560, EC 1.7.2.3). Catalysed by trimethylamine-N-oxide reductase (cytochrome c): HMPREF0462_1058.
N-Succinyl-LL-2,6-diaminoheptanedioate <=> LL-2,6-Diaminoheptanedioate. N-Succinyl-LL-2,6-diaminoheptanedioate + H2O <=> Succinate + LL-2,6-Diaminoheptanedioate (R02734, EC 3.5.1.18). Catalysed by succinyl-diaminopimelate desuccinylase: dapE (HMPREF0462_0267).
LL-2,6-Diaminoheptanedioate <=> meso-2,6-Diaminoheptanedioate (R02735, EC 5.1.1.7). Catalysed by diaminopimelate epimerase: dapF (HMPREF0462_0850).
meso-2,6-Diaminoheptanedioate <=> L-Lysine. meso-2,6-Diaminoheptanedioate <=> L-Lysine + CO2 (R00451, EC 4.1.1.20). Catalysed by diaminopimelate decarboxylase: lysA (HMPREF0462_0347).
L-Fuculose 1-phosphate <=> (S)-Lactaldehyde + Glycerone phosphate. L-Fuculose 1-phosphate <=> Glycerone phosphate + (S)-Lactaldehyde (R02262, EC 4.1.2.17). Catalysed by L-fuculose-phosphate aldolase: HMPREF0462_0166.
D-Allose 6-phosphate <=> D-Allulose 6-phosphate (R09030, EC 5.3.1.6). Catalysed by ribose 5-phosphate isomerase B: rpiB.
2,3,4,5-Tetrahydrodipicolinate <=> (2S,4S)-4-Hydroxy-2,3,4,5-tetrahydrodipicolinate. 2,3,4,5-Tetrahydrodipicolinate + NAD+ + H2O <=> (2S,4S)-4-Hydroxy-2,3,4,5-tetrahydrodipicolinate + NADH + H+ (R04198, EC 1.17.1.8). Catalysed by 4-hydroxy-tetrahydrodipicolinate reductase: dapB (HMPREF0462_0912).
2,3,4,5-Tetrahydrodipicolinate <=> (2S,4S)-4-Hydroxy-2,3,4,5-tetrahydrodipicolinate. 2,3,4,5-Tetrahydrodipicolinate + NADP+ + H2O <=> (2S,4S)-4-Hydroxy-2,3,4,5-tetrahydrodipicolinate + NADPH + H+ (R04199, EC 1.17.1.8). Catalysed by 4-hydroxy-tetrahydrodipicolinate reductase: dapB.
2,3,4,5-Tetrahydrodipicolinate <=> N-Succinyl-2-L-amino-6-oxoheptanedioate. Succinyl-CoA + 2,3,4,5-Tetrahydrodipicolinate + H2O <=> CoA + N-Succinyl-2-L-amino-6-oxoheptanedioate (R04365, EC 2.3.1.117). Catalysed by 2,3,4,5-tetrahydropyridine-2,6-dicarboxylate N-succinyltransferase: HMPREF0462_0785.
2-Phenylacetamide <=> Phenylacetic acid. 2-Phenylacetamide + H2O <=> Phenylacetic acid + Ammonia (R02540, EC 3.5.1.4). Catalysed by amidase: amiE.
Benzamide <=> Benzoate. Benzamide + H2O <=> Benzoate + Ammonia (R05590, EC 3.5.1.4). Catalysed by amidase: amiE.
2,4-Diamino-6-nitrotoluene <=> 2,4-Diamino-6-hydroxylaminotoluene (R08034, EC 1.2.7.1). Catalysed by pyruvate ferredoxin oxidoreductase alpha subunit: porA; pyruvate ferredoxin oxidoreductase beta subunit: HMPREF0462_1124; pyruvate ferredoxin oxidoreductase delta subunit: porD; pyruvate ferredoxin oxidoreductase gamma subunit: HMPREF0462_1121.

[Modules complete in this genome]
Pentose phosphate pathway, non-oxidative phase, fructose-6P => ribose-5P (M00007)
Entner-Doudoroff pathway, glucose-6P => glyceraldehyde-3P + pyruvate (M00008)
